Cardiolipin Biosynthesis CL(14:0/14:1(9Z)/18:1(11Z)/24:1(9Z)) (PW008622)

Organism: Saccharomyces cerevisiae S288C
Source: YMDB

Proteins
Probable 1-acyl-sn-glycerol-3-phosphate acyltransferase (SLC1, YDL052C, P33333); Glycerol-3-phosphate O-acyltransferase 1 (GPT1, YBL011W, P32784); Glycerol-3-phosphate O-acyltransferase 2 (GPT2, YKR067W, P36148); Lysophospholipid acyltransferase (ALE1, YOR175C, Q08548); CDP-diacylglycerol--glycerol-3-phosphate 3-phosphatidyltransferase (PGS1, YCL004W, P25578); Phosphatidate cytidylyltransferase (CDS1, YBR029C, P38221); Cardiolipin synthase (CRD1, YDL142C, Q07560); Lipase 5 (TGL5, YOR081C, Q12043); Lipase 4 (TGL4, YKR089C, P36165); Phosphatidylglycerophosphatase GEP4, mitochondrial (GEP4, YHR100C, P38812); Taz1p (N1NWI7); Cld1p (N1P9W4); Mitochondrial distribution and morphology protein 35 (MDM35, YKL053C-A, O60200); Mitochondrial distribution and morphology protein 10 (MDM10, YAL010C, P18409); Maintenance of mitochondrial morphology protein 1 (MMM1, YLL006W, P41800); Mitochondrial distribution and morphology protein 34 (MDM34, YGL219C, P53083); Phosphatidate cytidylyltransferase, mitochondrial (TAM41, YGR046W, P53230); Protein UPS1, mitochondrial (UPS1, YLR193C, Q05776); Lysophosphatidic acid:oleoyl-CoA acyltransferase 1 (LOA1, YPR139C, Q06508); Mitochondrial distribution and morphology protein 12 (MDM12, YOL009C, Q92328)

Metabolites
Coenzyme A; Glycerol 3-phosphate; Pyrophosphate; LPA(16:0/0:0); Cytidine triphosphate; Palmityl-CoA; Dihydroxyacetone phosphate; Cytidine monophosphate; NADPH; NADP; hexadec-2-enoyl-CoA; palmitoyl-CoA; hydron; water; phosphate; PA(16:0/16:1(9Z)); CL(14:0/14:1(9Z)/18:1(11Z)/24:1(9Z)); 1-MLCL(0:0/16:0/16:0/16:0); 2-MLCL(16:0/16:0/16:0/0:0); CDP-DG(14:0/14:1(9Z)); CDP-DG(18:1(11Z)/24:1(9Z)); PA(14:0/14:1(9Z)); PGP(16:0/16:0); PG(16:0/16:0); Glycerone phosphate

Reactions of these enzymes among the pathway's metabolites
1. PA(14:0/14:1(9Z)) + Hydrogen Ion + Cytidine triphosphate => Pyrophosphate + CDP-DG(14:0/14:1(9Z)); enzyme: Phosphatidate cytidylyltransferase (CDS1), Phosphatidate cytidylyltransferase, mitochondrial (TAM41)
2. CDP-DG(14:0/14:1(9Z)) + Glycerol 3-phosphate => PGP(16:0/16:0) + Hydrogen Ion + Cytidine monophosphate; enzyme: CDP-diacylglycerol--glycerol-3-phosphate 3-phosphatidyltransferase (PGS1)
3. PGP(16:0/16:0) + water => phosphate + PG(16:0/16:0); enzyme: Phosphatidylglycerophosphatase GEP4, mitochondrial (GEP4)
4. PG(16:0/16:0) + CDP-DG(18:1(11Z)/24:1(9Z)) => Cytidine monophosphate + Hydrogen Ion + CL(14:0/14:1(9Z)/18:1(11Z)/24:1(9Z)); enzyme: Cardiolipin synthase (CRD1)
5. CL(14:0/14:1(9Z)/18:1(11Z)/24:1(9Z)) => 1-MLCL(0:0/16:0/16:0/16:0); enzyme: Cld1p (N1P9W4)
6. 2-MLCL(16:0/16:0/16:0/0:0) => CL(14:0/14:1(9Z)/18:1(11Z)/24:1(9Z)); enzyme: Taz1p (N1NWI7)